Pathway: Naphthalene degradation - Bacillus licheniformis DSM 13 = ATCC 14580
KEGG pathway bld00626
Organism: Bacillus licheniformis DSM 13 = ATCC 14580 (Prokaryotes > Bacteria > Bacilli > Bacillus)
Projected from a reference pathway through KEGG orthologs, so not all of it need apply to this organism.
Class: Metabolism > Xenobiotics biodegradation and metabolism

## Reactions
1-Hydroxymethylnaphthalene => 1-Naphthaldehyde. 1-Hydroxymethylnaphthalene + NAD+ <=> 1-Naphthaldehyde + NADH + H+ (R06917, EC 1.1.1.1). Catalysed by S-(hydroxymethyl)glutathione dehydrogenase / alcohol dehydrogenase: adhB (BLi03831); acetaldehyde dehydrogenase / alcohol dehydrogenase: BLi04290.
(2-Naphthyl)methanol => 2-Naphthaldehyde. (2-Naphthyl)methanol + NAD+ <=> 2-Naphthaldehyde + NADH + H+ (R06927, EC 1.1.1.1). Catalysed by S-(hydroxymethyl)glutathione dehydrogenase / alcohol dehydrogenase: adhB; acetaldehyde dehydrogenase / alcohol dehydrogenase: BLi04290.
